Citric acid cycle in Clostridium perfringens B str ATCC 3626
Subsystem of AGORA2 Clostridium perfringens B str ATCC 3626, a genome-scale metabolic model of Clostridium perfringens B str ATCC 3626, version 2.01. It holds 15 reactions and 4 genes.

1. aconitase (half-reaction A, Citrate hydro-lyase) (ACONTa), EC 4.2.1.3
   Citrate <-> cis-Aconitate + Water  (cytosol)

2. aconitase (half-reaction B, Isocitrate hydro-lyase) (ACONTb), EC 4.2.1.3
   cis-Aconitate + Water <-> Isocitrate  (cytosol)

3. isocitrate dehydrogenase NAD irreversible (ICDHxi)
   Isocitrate + Nicotinamide adenine dinucleotide -> 2-Oxoglutarate + Carbon dioxide + Nicotinamide adenine dinucleotide - reduced  (cytosol)

4. isocitrate dehydrogenase (NADP) (ICDHyr), EC 1.1.1.42
   Isocitrate + Nicotinamide adenine dinucleotide phosphate <-> 2-Oxoglutarate + Carbon dioxide + Nicotinamide adenine dinucleotide phosphate - reduced  (cytosol)

5. Oxaloacetate synthase, reversible (OAASr), EC 2.3.3.1, 2.3.3.3, 4.1.3.7
   Citrate + Coenzyme A + proton <-> Acetyl-CoA + Water + Oxaloacetate  (cytosol)

6. Malate Dehydrogenase (MDH), EC 1.1.1.299, 1.1.1.37
   L-malate + Nicotinamide adenine dinucleotide <-> proton + Nicotinamide adenine dinucleotide - reduced + Oxaloacetate  (cytosol)

7. ITP oxaloacetate carboxy lyase adding ITP phosphoenolpyruvate forming, irreversible (OAACLi)
   ITP(3-) + Oxaloacetate -> Carbon dioxide + IDP(3-) + Phosphoenolpyruvate  (cytosol)
   Genes: AC1_RS10025 or WP_003458430.1

8. phosphoenolpyruvate carboxykinase (PPCK), EC 4.1.1.49
   ATP + Oxaloacetate -> ADP + Carbon dioxide + Phosphoenolpyruvate  (cytosol)
   Genes: AC1_RS13935

9. succinate dehyrdogenase (SUCD4), EC 1.3.99.1
   Flavin adenine dinucleotide reduced + Ubiquinone-8 <-> Flavin adenine dinucleotide oxidized + Ubiquinol-8  (cytosol)

10. fumarate reductase (FRD2), EC 1.3.99.1
   Fumarate + Menaquinol 8 -> Menaquinone 8 + Succinate  (cytosol)
   Genes: unknown genes and AC1_RS01950 and unknown genes

11. succinate dehydrogenase (SUCD1), EC 1.3.5.2
   Flavin adenine dinucleotide oxidized + Succinate <-> Flavin adenine dinucleotide reduced + Fumarate  (cytosol)
   Genes: AC1_RS01950

12. fumarate reductase (FRD3), EC 1.3.99.1
   2-Demethylmenaquinol 8 + Fumarate -> 2-Demethylmenaquinone 8 + Succinate  (cytosol)
   Genes: AC1_RS01950 and unknown genes

13. succinate dehydrogenase (irreversible) (SUCDi), EC 1.3.5.2
   Ubiquinone-8 + Succinate -> Fumarate + Ubiquinol-8  (cytosol)
   Genes: unknown genes and AC1_RS01950 and unknown genes

14. fumarate reductase (FRD7), EC 1.3.99.1
   Fumarate + Ubiquinol-8 -> Ubiquinone-8 + Succinate  (cytosol)

15. Fumarase (FUM), EC 4.2.1.2
   Fumarate + Water <-> L-malate  (cytosol)